Tyrosine metabolism in Streptococcus parauberis NCFD 2020
Subsystem of AGORA2 Streptococcus parauberis NCFD 2020, a genome-scale metabolic model of Streptococcus parauberis NCFD 2020, version 2.01. It holds 3 reactions and 12 genes.

1. 3, 4-Dihydroxyphenylethyleneglycol:NAD+ Oxidoreductase, EC 1.1.1.1
   3,4-Dihydroxymandelaldehyde + H+ + NADH <-> 3,4-Dihydroxyphenylethyleneglycol + NAD+  (cytosol)
   Genes: SPB_RS09190 or adhE or SPB_RS03820

2. ATP:[protein]-L-tyrosine O-phosphotransferase (receptor-type)
   ATP + H+ + Protein tyrosine <-> Protein Tyrosine Phosphate + ADP  (cytosol)
   Genes: SPB_RS07055 or SPB_RS02785 or SPB_RS07045 or SPB_RS07050 or SPB_RS02250 or SPB_RS10215

3. Tyrosine Transaminase, EC 2.6.1.1, 2.6.1.5, 2.6.1.57, 2.6.1.9
   2-Oxoglutarate + L-tyrosine <-> 3-(4-hydroxyphenyl)pyruvate + L-glutamate  (cytosol)
   Genes: 873447.3.172_21.peg or 873447.3.1944_18.peg or 873447.3.262_21.peg

Genes: SPB_RS09190, adhE, SPB_RS03820, SPB_RS07055, SPB_RS02785, SPB_RS07045, SPB_RS07050, SPB_RS02250, SPB_RS10215, 873447.3.172_21.peg, 873447.3.1944_18.peg, 873447.3.262_21.peg